bsubtilis (hollowjellyfish0405/GEM-Analysis-gapseq-AlphaGEM-Zebrafish): Reactions with no subsystem (part 3 of 3)
Organism: an organism or community that the file does not name
366 reactions and 169 genes.

reaction | equation | compartment | EC | gene rule | PMID
rxn09427_c0: fatty-acyl-CoA synthase (n-C18:0CoA) | 3 H+ + 2 NADPH + Malonyl-CoA + Palmitoyl-CoA -> H2O + CO2 + 2 NADP + CoA + strcoa | cytosol | - | - | -
rxn10197_c0: TECA4S | H2O + 30 UDP-glucose + 30 UDP-N-acetyl-D-galactosamine <-> 30 H+ + 30 UDP + 30 UMP + tcam | cytosol | - | - | -
rxn10238_c0: isoheptadecanoyl-phosphatidic acid phosphatase | H2O + 1,2-diisoheptadecanoyl-sn-glycerol 3-phosphate -> Phosphate + H+ + 1,2-Diisoheptadecanoyl-sn-glycerol | cytosol | 3.1.3.4 | - | -
rxn10283_c0: isoheptadecanoyl-UDP-glucosyltransferase (monoglucosyl) | UDP-glucose + 1,2-Diisoheptadecanoyl-sn-glycerol <-> UDP + Monoglucosyl-1,2 diisoheptadecanoylglycerol | cytosol | - | - | -
rxn10274_c0: isoheptadecanoyl-UDP-glucosyltransferase (diglucosyl) | UDP-glucose + Monoglucosyl-1,2 diisoheptadecanoylglycerol <-> UDP + Diglucosyl-1,2 diisoheptadecanoylglycerol | cytosol | - | - | -
rxn10239_c0: anteisoheptadecanoyl-phosphatidic acid phosphatase | H2O + 1,2-dianteisoheptadecanoyl-sn-glycerol 3-phosphate -> Phosphate + H+ + 1,2-Dianteisoheptadecanoyl-sn-glycerol | cytosol | 3.1.3.4 | - | -
rxn10284_c0: anteisoheptadecanoyl-UDP-glucosyltransferase (monoglucosyl) | UDP-glucose + 1,2-Dianteisoheptadecanoyl-sn-glycerol <-> UDP + Monoglucosyl-1,2 dianteisoheptadecanoylglycerol | cytosol | - | - | -
rxn10275_c0: anteisoheptadecanoyl-UDP-glucosyltransferase (diglucosyl) | UDP-glucose + Monoglucosyl-1,2 dianteisoheptadecanoylglycerol <-> UDP + Diglucosyl-1,2 dianteisoheptadecanoylglycerol | cytosol | - | - | -
rxn10309_c0: stearoyl-lipoteichoic acid synthesis (n=24), linked, N-acetylglucosamine substituted | 24 UDP-N-acetylglucosamine + Stearoyllipoteichoic acid (n=24), linked, unsubstituted <-> 24 UDP + Stearoyllipoteichoic acid (n=24), linked, N-acetyl-D-glucosamine | cytosol | 2.7.8.- | - | -
rxn10310_c0: isoheptadecanoyl-lipoteichoic acid synthesis (n=24), linked, N-acetylglucosamine substituted | 24 UDP-N-acetylglucosamine + Isoheptadecanoyllipoteichoic acid (n=24), linked, unsubstituted <-> 24 UDP + Isoheptadecanoyllipoteichoic acid (n=24), linked, N-acetyl-D-glucosamine | cytosol | 2.7.8.- | - | -
rxn10311_c0: anteisoheptadecanoyl-lipoteichoic acid synthesis (n=24), linked, N-acetylglucosamine substituted | 24 UDP-N-acetylglucosamine + Anteisoheptadecanoyllipoteichoic acid (n=24), linked, unsubstituted <-> 24 UDP + Anteisoheptadecanoyllipoteichoic acid (n=24), linked, N-acetyl-D-glucosamine | cytosol | 2.7.8.- | - | -
rxn10336_c0: stearoyl-cardiolipin synthase | 2 Phosphatidylglycerol dioctadecanoyl <-> Glycerol + Stearoylcardiolipin (B. subtilis) | cytosol | - | - | -
rxn05581_c0: glycerol transport in/out via diffusion reversible | Glycerol [cytosol] <-> Glycerol [extracellular space] | several | - | - | -
rxn12529_c0: Glycerol transport via proton symport | H+ [extracellular space] + Glycerol [extracellular space] -> H+ [cytosol] + Glycerol [cytosol] | several | - | sp_C0SPB2_C0SPB2 or sp_P37948_P37948 or sp_P46333_P46333 or sp_P96710_P96710 | -
rxn10337_c0: isoheptadecanoyl-cardiolipin synthase | 2 Diisoheptadecanoylphosphatidylglycerol <-> Glycerol + Isoheptadecanoylcardiolipin (B. subtilis) | cytosol | - | - | -
rxn10338_c0: anteisoheptadecanoyl-cardiolipin synthase | 2 Dianteisoheptadecanoylphosphatidylglycerol <-> Glycerol + Anteisoheptadecanoylcardiolipin (B. subtilis) | cytosol | - | - | -
rxn10484_c0: diaminopimelate dehydrogenase | 2 H+ + NH3 + NADPH + tetrahydrodipicolinate <-> NADP + meso-2,6-Diaminopimelate | cytosol | - | - | -
rxn01626_c0: 5,6-Dihydrouracil amidohydrolase | H2O + Hydrouracil -> H+ + 3-Ureidopropanoate | cytosol | 3.5.2.2 | - | -
rxn11877_c0: rxn11877 | H2O + D-Galactosamine 6-phosphate -> H+ + NH3 + D-Tagatose 6-phosphate | cytosol | 5.3.1.- | - | -
rxn90123_c0: debranching enzyme, glycogen α-1,6-glucanohydrolase | H2O + Glycogen -> Maltose + Amylotriose | extracellular space | 3.2.1.68 | - | -
rxn05607_c0: maltose transport via PEP:Pyr PTS | Phosphoenolpyruvate [cytosol] + Maltose [extracellular space] -> Pyruvate [cytosol] + maltose-6-phosphate [cytosol] | several | - | sp_P20166_P20166 or sp_P54715_P54715 | -
rxn09673_c0: maltose transport in via proton symport | Maltose [extracellular space] + H+ [extracellular space] <-> H+ [cytosol] + Maltose [cytosol] | several | - | sp_C0SPB2_C0SPB2 or sp_O06990_O06990 or sp_O32151_O32151 or sp_P46333_P46333 or sp_P94360_P94360 | -
rxn05612_c0: melibiose transport in via symport | H+ [extracellular space] + Melibiose [extracellular space] <-> H+ [cytosol] + Melibiose [cytosol] | several | - | - | -
rxn01775_c0: D-Mannonate:NAD+ 5-oxidoreductase | NAD + D-Mannonate <-> H+ + NADH + D-Fructuronate | cytosol | 1.1.1.57 | - | -
rxn02014_c0: Cholate:CoA ligase (AMP-forming) | ATP + CoA + Cholate -> PPi + AMP + Choloyl-CoA | cytosol | 6.2.1.7, 6.2.1.29 | - | -
rxn02015_c0: Taurocholate amidohydrolase | H2O + Taurocholate -> Cholate + Taurine | extracellular space | 3.5.1.74 | - | -
rxn05172_c0: ATP phosphohydrolase (taurine-importing) | H2O [cytosol] + ATP [cytosol] + Taurine [extracellular space] -> Phosphate [cytosol] + H+ [cytosol] + ADP [cytosol] + Taurine [cytosol] | several | 3.6.3.36, 3.A.1.17.- | sp_P40401_P40401 | -
rxn12554_c0: Taurine transport via proton symport | Taurine [extracellular space] + H+ [extracellular space] <-> H+ [cytosol] + Taurine [cytosol] | several | - | - | -
rxn03290_c0: (24R,25R)-3alpha,7alpha,12alpha,24-tetrahydroxy-5beta-cholestanoyl-CoA hydro-lyase | 3alpha,7alpha,12alpha,24-Tetrahydroxy-5beta-cholestanoyl-CoA <-> H2O + 3alpha,7alpha,12alpha-Trihydroxy-5beta-cholest-24-enoyl-CoA | cytosol | 4.2.1.107 | - | -
rxn15496_c0: (24R,25R)-3alpha,7alpha,12alpha,24-tetrahydroxy-5beta-cholestanoyl-CoA hydro-lyase | (24R,25R)-3alpha,7alpha,12alpha,24-Tetrahydroxy-5beta-cholestan-26- oyl-CoA <-> H2O + 3alpha,7alpha,12alpha-Trihydroxy-5beta-cholest-24-enoyl-CoA | cytosol | 4.2.1.107 | - | -
rxn05574_c0: D-glucuronate transport via proton symport, reversible | H+ [extracellular space] + Glucuronate [extracellular space] <-> H+ [cytosol] + Glucuronate [cytosol] | several | 2.A.1.14.- | - | -
rxn02094_c0: ATP:D-tagatose 6-phosphotransferase | ATP + D-Tagatose -> H+ + ADP + D-Tagatose 6-phosphate | cytosol | 2.7.1.101 | - | -
rxn02796_c0: chenodeoxycholoyltaurine amidohydrolase | H2O + Taurochenodeoxycholate -> Chenodiol + Taurine | extracellular space | 3.5.1.74 | - | -
rxn04682_c0: S-Adenosyl-L-methionine:phosphodimethylethanolamine N-methyltransferase | H+ + S-Adenosyl-homocysteine + Phosphocholine -> S-Adenosyl-L-methionine + Phosphodimethylethanolamine | cytosol | 2.1.1.103 | - | -
rxn01605_c0: cis-Aconitate carboxy-lyase | H+ + cis-Aconitate -> CO2 + Itaconate | cytosol | 4.1.1.6 | - | -
rxn13361_c0: NAD transport, nuclear through pores | NAD [extracellular space] <-> NAD [cytosol] | several | - | - | -
rxn13360_c0: NADP transporter | NADP [cytosol] <-> NADP [extracellular space] | several | - | - | -
rxn29736_c0: TRANS-RXNAVI-26716.ce | GTP [cytosol] + H+ [extracellular space] -> H+ [cytosol] + GTP [extracellular space] | several | - | - | -
rxn12597_c0: Agmatine transport via proton antiport | Agmatine [cytosol] + 2 H+ [extracellular space] -> 2 H+ [cytosol] + Agmatine [extracellular space] | several | - | - | -
rxn05148_c0: Heme transport via ABC system | H2O [cytosol] + ATP [cytosol] + Heme [extracellular space] -> Phosphate [cytosol] + H+ [cytosol] + ADP [cytosol] + Heme [cytosol] | several | - | sp_P12946_P12946 or sp_P71082_P71082 | -
rxn09115_c0: heme-transporting ATPase | H2O [cytosol] + ATP [cytosol] + Heme [cytosol] -> Phosphate [cytosol] + H+ [cytosol] + ADP [cytosol] + Heme [extracellular space] | several | 3.6.3.41 | sp_P12946_P12946 or sp_P71082_P71082 | -
rxn05150_c0: zinc transport via ABC system | H2O [cytosol] + ATP [cytosol] + Zn2+ [extracellular space] -> Phosphate [cytosol] + H+ [cytosol] + ADP [cytosol] + Zn2+ [cytosol] | several | 3.A.1.15.-, 7.2.2.s | sp_C0SPA7_C0SPA7 or sp_O31688_O31688 or sp_O32219_O32219 or sp_O32220_O32220 or sp_O34966_O34966 or sp_P37476_P37476 | -
rxn09388_c0: Zn2+-exporting ATPase | H2O [cytosol] + ATP [cytosol] + Zn2+ [cytosol] -> Phosphate [cytosol] + H+ [cytosol] + ADP [cytosol] + Zn2+ [extracellular space] | several | 3.6.3.5, 7.2.2.j | sp_C0SPA7_C0SPA7 or sp_O31688_O31688 or sp_O32219_O32219 or sp_O32220_O32220 or sp_O34966_O34966 or sp_P37476_P37476 | -
rxn09389_c0: zinc (Zn+2) transport out via proton antiport (periplasm) | Zn2+ [cytosol] + 2 H+ [extracellular space] <-> 2 H+ [cytosol] + Zn2+ [extracellular space] | several | - | sp_O07084_O07084 or sp_O31501_O31501 or sp_P39636_P39636 or sp_P55069_P55069 or sp_P96593_P96593 or sp_P96709_P96709 | -
rxn05151_c0: ATP phosphohydrolase (polar-amino-acid-importing) | H2O [cytosol] + ATP [cytosol] + L-Lysine [extracellular space] -> Phosphate [cytosol] + H+ [cytosol] + ADP [cytosol] + L-Lysine [cytosol] | several | 3.6.3.21 | sp_O34677_O34677 or sp_O34852_O34852 or sp_P39456_P39456 or sp_P54537_P54537 | -
rxn05305_c0: L-lysine transport out via proton antiport reversible | L-Lysine [cytosol] + H+ [extracellular space] -> H+ [cytosol] + L-Lysine [extracellular space] | several | - | sp_O32182_O32182 or sp_O34618_O34618 or sp_P39137_P39137 or sp_P39636_P39636 or sp_P55189_P55189 | -
rxn08854_c0: Lysine transporter | L-Lysine [extracellular space] + H+ [extracellular space] <-> H+ [cytosol] + L-Lysine [cytosol] | several | - | sp_O32182_O32182 or sp_O34618_O34618 or sp_P39137_P39137 or sp_P39636_P39636 or sp_P55189_P55189 | -
rxn05154_c0: ATP phosphohydrolase (polar-amino-acid-importing) | H2O [cytosol] + ATP [cytosol] + L-Arginine [extracellular space] -> Phosphate [cytosol] + H+ [cytosol] + ADP [cytosol] + L-Arginine [cytosol] | several | 3.6.3.21, 3.A.1.3.- | sp_O34677_O34677 or sp_O34852_O34852 or sp_P39456_P39456 or sp_P54535_P54535 or sp_P54537_P54537 | -
rxn05303_c0: Arginine symporter | L-Arginine [extracellular space] + H+ [extracellular space] <-> H+ [cytosol] + L-Arginine [cytosol] | several | - | sp_O32182_O32182 or sp_O32204_O32204 or sp_P39137_P39137 or sp_P39636_P39636 or sp_P54571_P54571 or sp_P55189_P55189 | -
rxn08154_c0: L-arginine transport out via proton antiport (cytoplasm to periplasm) | L-Arginine [cytosol] + H+ [extracellular space] -> H+ [cytosol] + L-Arginine [extracellular space] | several | - | sp_O32182_O32182 or sp_O32204_O32204 or sp_P39137_P39137 or sp_P39636_P39636 or sp_P54571_P54571 or sp_P55189_P55189 | -
rxn05155_c0: ATP phosphohydrolase (polar-amino-acid-importing) | H2O [cytosol] + ATP [cytosol] + L-Glutamine [extracellular space] -> Phosphate [cytosol] + H+ [cytosol] + ADP [cytosol] + L-Glutamine [cytosol] | several | 3.6.3.21, 7.4.2.1 | sp_O34677_O34677 or sp_O34852_O34852 or sp_P39456_P39456 or sp_P54537_P54537 | -
rxn05216_c0: Na+ Glutamine symporter | L-Glutamine [extracellular space] + Na+ [extracellular space] <-> L-Glutamine [cytosol] + Na+ [cytosol] | several | - | sp_O34416_O34416 or sp_O34708_O34708 | -
rxn09678_c0: L-glutamine reversible transport via proton symport | L-Glutamine [extracellular space] + H+ [extracellular space] <-> H+ [cytosol] + L-Glutamine [cytosol] | several | - | sp_O34416_O34416 or sp_O34708_O34708 | -
rxn13301_c0: L-glutamine transport in via proton antiport (vacuolar) | L-Glutamine [cytosol] + H+ [extracellular space] -> H+ [cytosol] + L-Glutamine [extracellular space] | several | - | sp_O34416_O34416 or sp_O34708_O34708 | -
rxn05156_c0: ornithine transport via ABC system | H2O [cytosol] + ATP [cytosol] + Ornithine [extracellular space] -> Phosphate [cytosol] + H+ [cytosol] + ADP [cytosol] + Ornithine [cytosol] | several | 3.6.3.21 | sp_O34852_O34852 or sp_P54537_P54537 | -
rxn05628_c0: Arginine permease | Ornithine [extracellular space] + H+ [extracellular space] <-> H+ [cytosol] + Ornithine [cytosol] | several | - | sp_O32204_O32204 or sp_P54571_P54571 or sp_P55189_P55189 | -
rxn09731_c0: ornithine mitochondrial transport via proton antiport | Ornithine [cytosol] + H+ [extracellular space] -> H+ [cytosol] + Ornithine [extracellular space] | several | - | sp_O32204_O32204 or sp_P54571_P54571 or sp_P55189_P55189 | -
rxn05160_c0: monosaccharide-transporting ATPase | H2O [cytosol] + ATP [cytosol] + D-Ribose [extracellular space] -> Phosphate [cytosol] + H+ [cytosol] + ADP [cytosol] + D-Ribose [cytosol] | several | 3.6.3.17 | sp_O05253_O05253 or sp_P36947_P36947 | -
rxn05644_c0: D-ribose transport out via ABC system | H2O [cytosol] + ATP [cytosol] + D-Ribose [cytosol] -> Phosphate [cytosol] + H+ [cytosol] + ADP [cytosol] + D-Ribose [extracellular space] | several | 3.A.1.2.- | sp_O05253_O05253 or sp_P36947_P36947 | -
rxn05163_c0: putrescine transport via ABC system | H2O [cytosol] + ATP [cytosol] + Putrescine [extracellular space] -> Phosphate [cytosol] + H+ [cytosol] + ADP [cytosol] + Putrescine [cytosol] | several | 3.6.3.31 | sp_O32151_O32151 or sp_P94360_P94360 | -
rxn13392_c0: putrescine transport in via proton antiport, irreversible | Putrescine [cytosol] + H+ [extracellular space] -> H+ [cytosol] + Putrescine [extracellular space] | several | - | sp_O32204_O32204 or sp_P39137_P39137 | -
rxn05687_c0: Transport of putrescine, extracellular | Putrescine [extracellular space] + H+ [extracellular space] -> H+ [cytosol] + Putrescine [cytosol] | several | - | sp_O32204_O32204 or sp_P39137_P39137 | -
rxn05164_c0: ATP phosphohydrolase (polar-amino-acid-importing) | H2O [cytosol] + ATP [cytosol] + L-Histidine [extracellular space] -> Phosphate [cytosol] + H+ [cytosol] + ADP [cytosol] + L-Histidine [cytosol] | several | 3.6.3.21 | sp_O32169_O32169 or sp_O34677_O34677 or sp_O34852_O34852 or sp_P39456_P39456 or sp_P46920_P46920 or sp_P54537_P54537 | -
rxn05299_c0: HISt2 | L-Histidine [extracellular space] + H+ [extracellular space] <-> H+ [cytosol] + L-Histidine [cytosol] | several | - | sp_O32105_O32105 or sp_O32182_O32182 or sp_O34618_O34618 or sp_O34745_O34745 or sp_P39137_P39137 or sp_P39636_P39636 or sp_P46349_P46349 or sp_P55189_P55189 | -
rxn13314_c0: L-histidine transport in via proton antiport (vacuolar) | L-Histidine [cytosol] + H+ [extracellular space] -> H+ [cytosol] + L-Histidine [extracellular space] | several | - | sp_O32105_O32105 or sp_O32182_O32182 or sp_O34618_O34618 or sp_O34745_O34745 or sp_P39137_P39137 or sp_P39636_P39636 or sp_P46349_P46349 or sp_P55189_P55189 | -
rxn05166_c0: Cobalt-ABC transport | H2O [cytosol] + ATP [cytosol] + Co2+ [extracellular space] -> Phosphate [cytosol] + H+ [cytosol] + ADP [cytosol] + Co2+ [cytosol] | several | - | sp_O31688_O31688 or sp_O32219_O32219 or sp_O32220_O32220 or sp_O34362_O34362 or sp_P71082_P71082 | -
rxn08239_c0: Cobalt (Co+2) ABC transporter (periplasm) | H2O [cytosol] + ATP [cytosol] + Co2+ [cytosol] -> Phosphate [cytosol] + H+ [cytosol] + ADP [cytosol] + Co2+ [extracellular space] | several | - | sp_O31688_O31688 or sp_O32219_O32219 or sp_O32220_O32220 or sp_O34362_O34362 or sp_P71082_P71082 | -
rxn08240_c0: cobalt (Co+2) transport out via proton antiport (periplasm) | Co2+ [cytosol] + 2 H+ [extracellular space] <-> 2 H+ [cytosol] + Co2+ [extracellular space] | several | - | sp_O07084_O07084 or sp_O31501_O31501 or sp_P39636_P39636 or sp_P55069_P55069 or sp_P96593_P96593 | -
rxn05169_c0: ATP phosphohydrolase (polar-amino-acid-importing) | H2O [cytosol] + ATP [cytosol] + L-Threonine [extracellular space] -> Phosphate [cytosol] + H+ [cytosol] + ADP [cytosol] + L-Threonine [cytosol] | several | 3.6.3.21 | sp_O34677_O34677 or sp_P39456_P39456 | -
rxn05300_c0: THRt2 | L-Threonine [extracellular space] + H+ [extracellular space] <-> H+ [cytosol] + L-Threonine [cytosol] | several | - | sp_O34618_O34618 or sp_O34739_O34739 or sp_P96704_P96704 | -
rxn09304_c0: L-threonine efflux transport via proton antiport (periplasm) | L-Threonine [cytosol] + H+ [extracellular space] -> H+ [cytosol] + L-Threonine [extracellular space] | several | - | sp_O34618_O34618 or sp_O34739_O34739 or sp_P96704_P96704 | -
rxn09306_c0: L-threonine  via sodium symport (periplasm) | L-Threonine [extracellular space] + Na+ [extracellular space] <-> L-Threonine [cytosol] + Na+ [cytosol] | several | - | sp_O34618_O34618 or sp_O34739_O34739 or sp_P96704_P96704 | -
rxn12456_c0: transport of l-threonine [cytosol-extraorganism](secondary antiport) | L-Threonine [cytosol] + H+ [extracellular space] <-> H+ [cytosol] + L-Threonine [periplasm] | several | - | sp_O34618_O34618 or sp_O34739_O34739 or sp_P96704_P96704 | -
rxn05173_c0: L-arabinose transport via ABC system | H2O [cytosol] + ATP [cytosol] + L-Arabinose [extracellular space] -> Phosphate [cytosol] + H+ [cytosol] + ADP [cytosol] + L-Arabinose [cytosol] | several | - | sp_O05253_O05253 or sp_P36947_P36947 or sp_P94360_P94360 or sp_P94528_P94528 | -
rxn05500_c0: L-arabinose transport via proton symport | L-Arabinose [extracellular space] + H+ [extracellular space] <-> H+ [cytosol] + L-Arabinose [cytosol] | several | - | sp_O32182_O32182 or sp_O34718_O34718 or sp_P37498_P37498 or sp_P37514_P37514 or sp_P40760_P40760 or sp_P46333_P46333 | -
rxn08141_c0: L-arabinose transport via proton antiport (periplasm) | L-Arabinose [cytosol] + H+ [extracellular space] -> H+ [cytosol] + L-Arabinose [extracellular space] | several | - | sp_O32182_O32182 or sp_O34718_O34718 or sp_P37498_P37498 or sp_P37514_P37514 or sp_P40760_P40760 or sp_P46333_P46333 | -
rxn05174_c0: nickel transport via ABC system | H2O [cytosol] + ATP [cytosol] + Ni2+ [extracellular space] -> Phosphate [cytosol] + H+ [cytosol] + ADP [cytosol] + Ni2+ [cytosol] | several | 3.6.3.24, 7.2.2.i | sp_O31688_O31688 or sp_O32219_O32219 or sp_O32220_O32220 or sp_O34431_O34431 or sp_P24136_P24136 or sp_P42065_P42065 or sp_P71082_P71082 | -
rxn08989_c0: Nickle (Ni+2) ABC transporter (periplasm) | H2O [cytosol] + ATP [cytosol] + Ni2+ [cytosol] -> Phosphate [cytosol] + H+ [cytosol] + ADP [cytosol] + Ni2+ [extracellular space] | several | - | sp_O31688_O31688 or sp_O32219_O32219 or sp_O32220_O32220 or sp_O34431_O34431 or sp_P24136_P24136 or sp_P42065_P42065 or sp_P71082_P71082 | -
rxn08990_c0: nickle (Ni+2) transport out via proton antiport (periplasm) | Ni2+ [cytosol] + 2 H+ [extracellular space] <-> 2 H+ [cytosol] + Ni2+ [extracellular space] | several | - | sp_O07084_O07084 or sp_O31501_O31501 or sp_O31855_O31855 or sp_P39636_P39636 or sp_P55069_P55069 or sp_P96593_P96593 | -
rxn05175_c0: spermidine transport via ABC system | H2O [cytosol] + ATP [cytosol] + Spermidine [extracellular space] -> Phosphate [cytosol] + H+ [cytosol] + ADP [cytosol] + Spermidine [cytosol] | several | 3.6.3.31 | sp_O32151_O32151 or sp_P94360_P94360 | -
rxn05652_c0: spermidine transport in via proton antiport | Spermidine [cytosol] + H+ [extracellular space] -> H+ [cytosol] + Spermidine [extracellular space] | several | - | sp_O34597_O34597 or sp_P39843_P39843 | -
rxn09660_c0: Transport of spermidine, extracellular | Spermidine [extracellular space] + H+ [extracellular space] -> H+ [cytosol] + Spermidine [cytosol] | several | - | sp_O34597_O34597 or sp_P39843_P39843 | -
rxn05219_c0: nonpolar-amino-acid-transporting ATPase | H2O [cytosol] + ATP [cytosol] + L-Methionine [extracellular space] -> Phosphate [cytosol] + H+ [cytosol] + ADP [cytosol] + L-Methionine [cytosol] | several | 3.6.3.22 | sp_O32169_O32169 | -
rxn05615_c0: L-methionine transport out via proton antiport | L-Methionine [cytosol] + H+ [extracellular space] -> H+ [cytosol] + L-Methionine [extracellular space] | several | - | sp_O31462_O31462 or sp_P39137_P39137 or sp_P39636_P39636 | -
rxn09672_c0: L-methionine reversible transport via proton symport | H+ [extracellular space] + L-Methionine [extracellular space] <-> H+ [cytosol] + L-Methionine [cytosol] | several | - | sp_O31462_O31462 or sp_P39137_P39137 or sp_P39636_P39636 | -
rxn05237_c0: ATP phosphohydrolase (polar-amino-acid-importing) | H2O [cytosol] + ATP [cytosol] + L-Cysteine [extracellular space] -> Phosphate [cytosol] + H+ [cytosol] + ADP [cytosol] + L-Cysteine [cytosol] | several | 3.6.3.21 | sp_O34852_O34852 or sp_O35005_O35005 or sp_P94366_P94366 | -
rxn08280_c0: L-cysteine export via ABC system (cytoplasm to periplasm) | H2O [cytosol] + ATP [cytosol] + L-Cysteine [cytosol] -> Phosphate [cytosol] + H+ [cytosol] + ADP [cytosol] + L-Cysteine [extracellular space] | several | - | sp_O34852_O34852 or sp_O35005_O35005 or sp_P94366_P94366 | -
rxn09690_c0: L-cysteine reversible transport via proton symport | H+ [extracellular space] + L-Cysteine [extracellular space] <-> H+ [cytosol] + L-Cysteine [cytosol] | several | - | sp_O32182_O32182 or sp_O34416_O34416 or sp_O34618_O34618 or sp_O34745_O34745 or sp_P33449_P33449 or sp_P96704_P96704 | -
rxn05240_c0: L-leucine transport in via sodium symport | Na+ [extracellular space] + L-Leucine [extracellular space] <-> L-Leucine [cytosol] + Na+ [cytosol] | several | - | sp_P39636_P39636 or sp_Q797A7_Q797A7 | -
rxn05243_c0: Branched chain amino acid:H+ symporter (Leucine) | H+ [extracellular space] + L-Leucine [extracellular space] <-> H+ [cytosol] + L-Leucine [cytosol] | several | - | sp_P39636_P39636 or sp_Q797A7_Q797A7 | -
rxn13339_c0: L-leucine transport in via proton antiport (vacuolar) | L-Leucine [cytosol] + H+ [extracellular space] -> H+ [cytosol] + L-Leucine [extracellular space] | several | - | sp_P39636_P39636 or sp_Q797A7_Q797A7 | -
rxn05241_c0: L-isoleucine transport in via sodium symport | Na+ [extracellular space] + L-Isoleucine [extracellular space] <-> L-Isoleucine [cytosol] + Na+ [cytosol] | several | - | sp_P39636_P39636 or sp_P94499_P94499 or sp_Q797A7_Q797A7 | -
rxn05244_c0: Branched chain amino acid:H+ symporter (Isoleucine) | H+ [extracellular space] + L-Isoleucine [extracellular space] <-> H+ [cytosol] + L-Isoleucine [cytosol] | several | - | sp_P39636_P39636 or sp_P94499_P94499 or sp_Q797A7_Q797A7 | -
rxn13321_c0: L-isoleucine transport in via proton antiport (vacuolar) | L-Isoleucine [cytosol] + H+ [extracellular space] -> H+ [cytosol] + L-Isoleucine [extracellular space] | several | - | sp_P39636_P39636 or sp_P94499_P94499 or sp_Q797A7_Q797A7 | -
rxn05508_c0: L-asparagine transport in via proton symport | H+ [extracellular space] + L-Asparagine [extracellular space] <-> H+ [cytosol] + L-Asparagine [cytosol] | several | - | sp_O34416_O34416 or sp_O34618_O34618 or sp_O34708_O34708 or sp_P39570_P39570 | -
rxn13229_c0: L-asparagine transport in via proton antiport (vacuolar) | L-Asparagine [cytosol] + H+ [extracellular space] -> H+ [cytosol] + L-Asparagine [extracellular space] | several | - | sp_O34416_O34416 or sp_O34618_O34618 or sp_O34708_O34708 or sp_P39570_P39570 | -
rxn08160_c0: L-asparagine transport via ABC system (periplasm) | H2O [cytosol] + ATP [cytosol] + L-Asparagine [extracellular space] -> Phosphate [cytosol] + H+ [cytosol] + ADP [cytosol] + L-Asparagine [cytosol] | several | 3.6.3.21 | sp_O34677_O34677 or sp_O34852_O34852 or sp_P39456_P39456 or sp_P54537_P54537 | -
rxn05513_c0: calcium efflux  via ABC system | H2O [cytosol] + ATP [cytosol] + Ca2+ [cytosol] -> Phosphate [cytosol] + H+ [cytosol] + ADP [cytosol] + Ca2+ [extracellular space] | several | 3.6.3.-, 3.6.3.8, 7.2.2.h | sp_O31688_O31688 or sp_O32219_O32219 or sp_O34431_O34431 or sp_P35620_P35620 | -
rxn05514_c0: calcium transport in/out via proton antiporter | 2 H+ [extracellular space] + Ca2+ [cytosol] <-> 2 H+ [cytosol] + Ca2+ [extracellular space] | several | 2.A.19.-.- | sp_O05407_O05407 or sp_O34840_O34840 or sp_P42308_P42308 | -
rxn10447_c0: calcium transport via ABC system | H2O [cytosol] + ATP [cytosol] + Ca2+ [extracellular space] -> Phosphate [cytosol] + H+ [cytosol] + ADP [cytosol] + Ca2+ [cytosol] | several | 3.6.3.- | sp_O31688_O31688 or sp_O32219_O32219 or sp_O34431_O34431 or sp_P35620_P35620 | -
rxn08188_c0: calcium / sodium antiporter (1:1) | 3 Na+ [extracellular space] + Ca2+ [cytosol] -> 3 Na+ [cytosol] + Ca2+ [extracellular space] | several | - | sp_O05407_O05407 or sp_O34840_O34840 or sp_P42308_P42308 | -
rxn05516_c0: Cadmium-translocating P-type ATPase | H2O [cytosol] + ATP [cytosol] + Cd2+ [cytosol] -> Phosphate [cytosol] + H+ [cytosol] + ADP [cytosol] + Cd2+ [extracellular space] | several | 3.6.3.3, 3.6.3.46, 3.A.3.-.- | sp_O31688_O31688 or sp_O32219_O32219 or sp_O32220_O32220 or sp_O34431_O34431 | -
rxn08196_c0: cadmium (Cd+2) transport out via proton antiport (periplasm) | H+ [extracellular space] + Cd2+ [cytosol] <-> H+ [cytosol] + Cd2+ [extracellular space] | several | - | sp_O07084_O07084 or sp_O31501_O31501 | -
rxn10453_c0: cadmium transport in via ABC system | H2O [cytosol] + ATP [cytosol] + Cd2+ [extracellular space] -> Phosphate [cytosol] + H+ [cytosol] + ADP [cytosol] + Cd2+ [cytosol] | several | - | sp_O31688_O31688 or sp_O32219_O32219 or sp_O32220_O32220 or sp_O34431_O34431 | -
rxn05526_c0: chromate transport out via proton antiport | H+ [extracellular space] + chromate [cytosol] -> H+ [cytosol] + chromate [extracellular space] | several | 2.A.51.-.- | sp_O05216_O05216 | -
rxn13686_c0: chromate transport in/out via proton symport | H+ [extracellular space] + chromate [extracellular space] <-> H+ [cytosol] + chromate [cytosol] | several | - | sp_O05216_O05216 | -
rxn05528_c0: Copper-transporting ATPase | H2O [cytosol] + ATP [cytosol] + Cu2+ [cytosol] -> Phosphate [cytosol] + H+ [cytosol] + ADP [cytosol] + Cu2+ [extracellular space] | several | 3.6.3.-, 3.6.3.4, 3.A.3.-.- | sp_O31688_O31688 or sp_O32219_O32219 or sp_O32220_O32220 | -
rxn08275_c0: copper transport out via proton antiport | H+ [extracellular space] + Cu2+ [cytosol] <-> H+ [cytosol] + Cu2+ [extracellular space] | several | - | sp_O06473_O06473 or sp_O07084_O07084 or sp_O31501_O31501 or sp_O31855_O31855 or sp_P33449_P33449 or sp_P39636_P39636 | -
rxn10481_c0: Copper transport via ABC system | H2O [cytosol] + ATP [cytosol] + Cu2+ [extracellular space] -> Phosphate [cytosol] + H+ [cytosol] + ADP [cytosol] + Cu2+ [cytosol] | several | - | sp_O31688_O31688 or sp_O32219_O32219 or sp_O32220_O32220 | -
rxn05559_c0: formate transport in via proton symport | H+ [extracellular space] + Formate [extracellular space] <-> H+ [cytosol] + Formate [cytosol] | several | - | sp_O34720_O34720 or sp_P39608_P39608 | -
rxn10860_c0: formate transport out via proton antiport | Formate [cytosol] + H+ [extracellular space] -> H+ [cytosol] + Formate [extracellular space] | several | - | sp_O34720_O34720 or sp_P39608_P39608 | -
rxn27362_c0: oxalate formate antiporter | Formate [cytosol] + H+ [extracellular space] + Oxalate [extracellular space] <-> H+ [cytosol] + Oxalate [cytosol] + Formate [extracellular space] | several | - | sp_O34720_O34720 or sp_P39608_P39608 | -
rxn05625_c0: nitrite transport in via proton symport, reversible | Nitrite [extracellular space] + H+ [extracellular space] <-> H+ [cytosol] + Nitrite [cytosol] | several | - | sp_P42432_P42432 or sp_P46907_P46907 | -
rxn05626_c0: nitrite transport out via proton antiport | Nitrite [cytosol] + H+ [extracellular space] -> H+ [cytosol] + Nitrite [extracellular space] | several | - | sp_P42432_P42432 or sp_P46907_P46907 | -
rxn05654_c0: Transport of succinate, extracellular | 2 H+ [extracellular space] + Succinate [extracellular space] <-> 2 H+ [cytosol] + Succinate [cytosol] | several | 2.A.56.-.- | sp_O06984_O06984 or sp_P37498_P37498 or sp_P55189_P55189 or sp_P96600_P96600 or sp_P96603_P96603 | -
rxn09270_c0: succinate transport out via proton antiport (periplasm) | Succinate [cytosol] + H+ [extracellular space] -> H+ [cytosol] + Succinate [extracellular space] | several | - | sp_O06984_O06984 or sp_P37498_P37498 or sp_P55189_P55189 or sp_P96600_P96600 or sp_P96603_P96603 | -
rxn10138_c0: Succinate transport via ABC system | H2O [cytosol] + ATP [cytosol] + Succinate [extracellular space] -> Phosphate [cytosol] + H+ [cytosol] + ADP [cytosol] + Succinate [cytosol] | several | - | sp_P08065_P08065 | -
rxn08779_c0: Lactose transport via proton aniport (periplasm) | LACT [cytosol] + H+ [extracellular space] -> H+ [cytosol] + LACT [extracellular space] | several | - | sp_C0SPB2_C0SPB2 or sp_P46333_P46333 | -
rxn08781_c0: Lactose transport via proton symport (periplasm) | H+ [extracellular space] + LACT [extracellular space] <-> H+ [cytosol] + LACT [cytosol] | several | - | sp_C0SPB2_C0SPB2 or sp_P46333_P46333 | -
rxn10865_c0: Lactose transport via PEP:Pyr PTS | Phosphoenolpyruvate [cytosol] + LACT [extracellular space] -> Pyruvate [cytosol] + Lactose-6-phosphate [cytosol] | several | - | - | -